Oxidative Phosphorylation in Homo sapiens
Subsystem of MCF7_Zielinski_2017_core_trimmed (MathCancer/PhysiCell), a genome-scale metabolic model of Homo sapiens. It holds 5 reactions and 56 genes.
The model file names no subsystems; reactions are grouped by the subsystem or pathway that their identifiers have in BiGG, VMH, KEGG or MetaCyc, so a group may be only a fragment of its pathway.

1. thioredoxin reductase (NADPH), EC 1.6.4.5, 1.8.1.9
   H+ + NADPH + Oxidized thioredoxin → NADP+ + Reduced thioredoxin  (cytosol)
   Genes: TXNRD1 or TXNRD1 or TXNRD1 or TXNRD1

2. NADH2 u10m
   5 H+ [mitochondrion] + NADH [mitochondrion] + Ubiquinone-10 [mitochondrion] → NAD+ [mitochondrion] + Ubiquinol-10 [mitochondrion] + 4 H+ [t]
   Genes: (NDUFA12 and NDUFA13 and MT-ND1 and MT-ND2 and MT-ND3 and MT-ND4 and MT-ND4L and MT-ND5 and MT-ND6 and NDUFA1 and NDUFA10 and NDUFA11 and NDUFA2 and NDUFA3 and COXFA4 and NDUFA5 and NDUFA6 and NDUFA7 and NDUFA8 and NDUFA9 and NDUFAB1 and NDUFB1 and NDUFB10 and NDUFB2 and NDUFB3 and NDUFB4 and NDUFB5 and NDUFB6 and NDUFB7 and NDUFB8 and NDUFB9 and NDUFC1 and NDUFC2 and NDUFS1 and NDUFS2 and NDUFS3 and NDUFS4 and NDUFS5 and NDUFS6 and NDUFS7 and NDUFS8 and NDUFV1 and NDUFV2 and NDUFV3 and TUSC3) or (NDUFA12 and NDUFA13 and MT-ND1 and MT-ND2 and MT-ND3 and MT-ND4 and MT-ND4L and MT-ND5 and MT-ND6 and NDUFA1 and NDUFA10 and NDUFA11 and NDUFA2 and NDUFA3 and COXFA4 and NDUFA5 and NDUFA6 and NDUFA7 and NDUFA8 and NDUFA9 and NDUFAB1 and NDUFB1 and NDUFB10 and NDUFB2 and NDUFB3 and NDUFB4 and NDUFB5 and NDUFB6 and NDUFB7 and NDUFB8 and NDUFB9 and NDUFC1 and NDUFC2 and NDUFS1 and NDUFS2 and NDUFS3 and NDUFS4 and NDUFS5 and NDUFS6 and NDUFS7 and NDUFS8 and NDUFV1 and NDUFV2 and NDUFV3 and TUSC3) or (NDUFA12 and NDUFA13 and MT-ND1 and MT-ND2 and MT-ND3 and MT-ND4 and MT-ND4L and MT-ND5 and MT-ND6 and NDUFA1 and NDUFA10 and NDUFA11 and NDUFA2 and NDUFA3 and COXFA4 and NDUFA5 and NDUFA6 and NDUFA7 and NDUFA8 and NDUFA9 and NDUFAB1 and NDUFB1 and NDUFB10 and NDUFB2 and NDUFB3 and NDUFB4 and NDUFB5 and NDUFB6 and NDUFB7 and NDUFB8 and NDUFB9 and NDUFC1 and NDUFC2 and NDUFS1 and NDUFS2 and NDUFS3 and NDUFS4 and NDUFS5 and NDUFS6 and NDUFS7 and NDUFS8 and NDUFV1 and NDUFV2 and NDUFV3 and TUSC3) or (NDUFA12 and NDUFA13 and MT-ND1 and MT-ND2 and MT-ND3 and MT-ND4 and MT-ND4L and MT-ND5 and MT-ND6 and NDUFA1 and NDUFA10 and NDUFA11 and NDUFA2 and NDUFA3 and COXFA4 and NDUFA5 and NDUFA6 and NDUFA7 and NDUFA8 and NDUFA9 and NDUFAB1 and NDUFB1 and NDUFB10 and NDUFB2 and NDUFB3 and NDUFB4 and NDUFB5 and NDUFB6 and NDUFB7 and NDUFB8 and NDUFB9 and NDUFC1 and NDUFC2 and NDUFS1 and NDUFS2 and NDUFS3 and NDUFS4 and NDUFS5 and NDUFS6 and NDUFS7 and NDUFS8 and NDUFV1 and NDUFV2 and NDUFV3 and TUSC3) or (NDUFA12 and NDUFA13 and MT-ND1 and MT-ND2 and MT-ND3 and MT-ND4 and MT-ND4L and MT-ND5 and MT-ND6 and NDUFA1 and NDUFA10 and NDUFA11 and NDUFA2 and NDUFA3 and COXFA4 and NDUFA5 and NDUFA6 and NDUFA7 and NDUFA8 and NDUFA9 and NDUFAB1 and NDUFB1 and NDUFB10 and NDUFB2 and NDUFB3 and NDUFB4 and NDUFB5 and NDUFB6 and NDUFB7 and NDUFB8 and NDUFB9 and NDUFC1 and NDUFC2 and NDUFS1 and NDUFS2 and NDUFS3 and NDUFS4 and NDUFS5 and NDUFS6 and NDUFS7 and NDUFS8 and NDUFV1 and NDUFV2 and NDUFV3 and TUSC3) or (NDUFA12 and NDUFA13 and MT-ND1 and MT-ND2 and MT-ND3 and MT-ND4 and MT-ND4L and MT-ND5 and MT-ND6 and NDUFA1 and NDUFA10 and NDUFA11 and NDUFA2 and NDUFA3 and COXFA4 and NDUFA5 and NDUFA6 and NDUFA7 and NDUFA8 and NDUFA9 and NDUFAB1 and NDUFB1 and NDUFB10 and NDUFB2 and NDUFB3 and NDUFB4 and NDUFB5 and NDUFB6 and NDUFB7 and NDUFB8 and NDUFB9 and NDUFC1 and NDUFC2 and NDUFS1 and NDUFS2 and NDUFS3 and NDUFS4 and NDUFS5 and NDUFS6 and NDUFS7 and NDUFS8 and NDUFV1 and NDUFV2 and NDUFV3 and TUSC3) or (NDUFA12 and NDUFA13 and MT-ND1 and MT-ND2 and MT-ND3 and MT-ND4 and MT-ND4L and MT-ND5 and MT-ND6 and NDUFA1 and NDUFA10 and NDUFA11 and NDUFA2 and NDUFA3 and COXFA4 and NDUFA5 and NDUFA6 and NDUFA7 and NDUFA8 and NDUFA9 and NDUFAB1 and NDUFB1 and NDUFB10 and NDUFB2 and NDUFB3 and NDUFB4 and NDUFB5 and NDUFB6 and NDUFB7 and NDUFB8 and NDUFB9 and NDUFC1 and NDUFC2 and NDUFS1 and NDUFS2 and NDUFS3 and NDUFS4 and NDUFS5 and NDUFS6 and NDUFS7 and NDUFS8 and NDUFV1 and NDUFV2 and NDUFV3 and TUSC3) or (NDUFA12 and NDUFA13 and MT-ND1 and MT-ND2 and MT-ND3 and MT-ND4 and MT-ND4L and MT-ND5 and MT-ND6 and NDUFA1 and NDUFA10 and NDUFA11 and NDUFA2 and NDUFA3 and COXFA4 and NDUFA5 and NDUFA6 and NDUFA7 and NDUFA8 and NDUFA9 and NDUFAB1 and NDUFB1 and NDUFB10 and NDUFB2 and NDUFB3 and NDUFB4 and NDUFB5 and NDUFB6 and NDUFB7 and NDUFB8 and NDUFB9 and NDUFC1 and NDUFC2 and NDUFS1 and NDUFS2 and NDUFS3 and NDUFS4 and NDUFS5 and NDUFS6 and NDUFS7 and NDUFS8 and NDUFV1 and NDUFV2 and NDUFV3 and TUSC3)

3. ATP synthase (four protons for one ATP), EC 3.6.3.14
   ADP [mitochondrion] + Phosphate [mitochondrion] + 4 H+ [t] → ATP [mitochondrion] + 3 H+ [mitochondrion] + H2O [mitochondrion]

4. CYOR u10m
   2 Ferricytochrome c [mitochondrion] + 2 H+ [mitochondrion] + Ubiquinol-10 [mitochondrion] → 2 Ferrocytochrome C [mitochondrion] + Ubiquinone-10 [mitochondrion] + 4 H+ [t]
   Genes: (CYC1 and MT-CYB and UQCR10 and UQCRQ and UQCR11 and UQCRB and UQCRC1 and UQCRC2 and UQCRFS1 and UQCRH) or (CYC1 and MT-CYB and UQCR10 and UQCRQ and UQCR11 and UQCRB and UQCRC1 and UQCRC2 and UQCRFS1 and UQCRH)

5. Cytochromecoxidase,mitochondrialComplexIV, EC 1.9.3.1
   4 Ferrocytochrome C [mitochondrion] + 8 H+ [mitochondrion] + O2 [mitochondrion] → 4 Ferricytochrome c [mitochondrion] + 2 H2O [mitochondrion] + 4 H+ [t]
   Genes: (UQCRC1 and UQCRH and MT-CYB and UQCR11 and UQCR10 and UQCRC2 and CYC1 and UQCRFS1 and UQCRQ and UQCRB) or (UQCRC1 and UQCRH and UQCR10 and UQCR11 and MT-CYB and UQCRC2 and UQCRFS1 and CYC1 and UQCRQ and UQCRB)